1496.3081.PATRIC.KEGGprot.bhi (csbl/cdifficile_diet_interactions): Amino sugar and nucleotide sugar metabolism
Organism: an organism or community that the file does not name
17 reactions and 22 genes.
The model file names no subsystems; reactions are grouped by the subsystem or pathway that their identifiers have in BiGG, VMH, KEGG or MetaCyc, so a group may be only a fragment of its pathway.
The model names genes by KEGG entries, such as palb:EJC50_28960. These are probably homologs, not this organism's own genes.

1. Atp:D-Glucosamine 6-Phosphotransferase (rxn31936_c), EC 2.7.1.1, 2.7.1.8
   GLUM + ATP ⇌ D-Glucosamine phosphate + ADP + H+  (cytosol)
   Genes: palb:EJC50_28960

2. D-Glucosamine-6-Phosphate Aminohydrolase (Ketol Isomerizing) (rxn15061_c), EC 3.5.99.6
   H2O + D-Glucosamine phosphate ⇌ NH3 + 6-O-phosphonato-beta-D-fructofuranose  (cytosol)
   Genes: cdf:CD630_10110

3. N-Acetyl-D-glucosamine-6-phosphate amidohydrolase (rxn01484_c), EC 3.5.1.25
   N-Acetyl-D-glucosamine 6-phosphate + H2O ⇌ Acetate + D-Glucosamine phosphate  (cytosol)
   Genes: cdf:CD630_34530 or tto:Thethe_02000 or cdf:CD630_10100

4. Phosphoglucosamine Mutase (rxn32450_c), EC 5.4.2.10
   D-Glucosamine phosphate ⇌ D-Glucosamine1-phosphate  (cytosol)
   Genes: cdf:CD630_01190

5. Glucosamine-1-Phosphate N-Acetyltransferase (rxn30020_c), EC 2.3.1.157
   D-Glucosamine1-phosphate + Acetyl-CoA → CoA + H+ + N-Acetyl-D-glucosamine1-phosphate  (cytosol)
   Genes: cdf:CD630_35150

6. Udp-N-Acetylglucosamine Diphosphorylase (rxn30068_c), EC 2.7.7.23
   UTP + N-Acetyl-D-glucosamine1-phosphate ⇌ PPi + UDP-N-acetylglucosamine  (cytosol)
   Genes: cdf:CD630_35150

7. Phosphoenolpyruvate:Udp-N-Acetyl-D-Glucosamine 1-Carboxyvinyl-Transferase (rxn00461_c), EC 2.5.1.7
   UDP-N-acetylglucosamine + Phosphoenolpyruvate → UDP-N-acetylglucosamine enolpyruvate + Phosphate  (cytosol)
   Genes: pdc:CDIF630_00239

8. UDP-N-acetylmuramate:NADP+ oxidoreductase (rxn02285_c), EC 1.1.1.158, 1.3.1.98
   NADP + UDP-MurNAc ⇌ NADPH + H+ + UDP-N-acetylglucosamine enolpyruvate  (cytosol)
   Genes: cdf:CD630_34020

9. UDP-N-acetylmuramate:NADP+ oxidoreductase (rxn02284_c), EC 1.1.1.158, 1.3.1.98
   UDP-MurNAc + NAD ⇌ NADH + H+ + UDP-N-acetylglucosamine enolpyruvate  (cytosol)
   Genes: cdf:CD630_34020

10. UDP-N-acetyl-D-glucosamine 2-epimerase (rxn00297_c), EC 5.1.3.14
   UDP-N-acetylglucosamine ⇌ UDP-N-acetyl-D-mannosamine  (cytosol)
   Genes: cdf:CD630_10330

11. Udp-N-Acetylglucosamine Hydro-Lyase (Inverting; Udp-2-Acetamido-2,6-Dideoxy-Beta-L-Arabino-Hexos-4-Ulose-Forming) (rxn16543_c), EC 4.2.1.115
   UDP-N-acetylglucosamine → UDP-2-acetamido-2,6-dideoxy-beta-L-arabino-4-hexulose + H2O  (cytosol)
   Genes: gah:GAH_01467

12. N-Acetylneuraminate pyruvate-lyase (N-acetyl-D-mannosamine-forming) (rxn15267_c), EC 4.1.3.3
   5-acetamido-3,5-dideoxy-D-glycero-beta-D-galacto-non-2-ulopyranosonate ⇌ N-Acetyl-D-mannosamine + Pyruvate  (cytosol)
   Genes: cdf:CD630_22400

13. chitobiose N-acetylglucosaminohydrolase (rxn15005_c), EC 3.2.1.52
   Chitobiose + H2O ⇌ 2 N-Acetyl-beta-D-glucosamine  (cytosol)
   Genes: abra:BN85314460 or erm:EYR00_13265

14. Protein-N(pai)-phosphohistidine:sugar N(pai)-phosphotransferase (rxn15535_c), EC 2.7.1.69
   N-Acetyl-beta-D-glucosamine + Protein N-pros-phosphohistidine ⇌ N-Acetyl-D-glucosamine 6-phosphate + Protein histidine  (cytosol)
   Genes: cdc:CD196_2881

15. N-Acetyl-D-glucosamine 6-phosphate 2-epimerase (rxn01506_c), EC 5.1.3.9
   N-Acetyl-D-glucosamine 6-phosphate ⇌ N-Acetylmannosamine 6-phosphate  (cytosol)
   Genes: noe:CLI64_15455 or cdf:CD630_22410 or len:LEP3755_23670

16. N-Acetylmuramate 6-Phosphate Hydro-Lyase (N-Acetyl-D-Glucosamine 6-Phosphate Forming) (rxn15745_c), EC 4.2.1.126
   2-acetamido-3-O-[(1R)-1-carboxylatoethyl]-2-deoxy-6-O-phosphonato-beta-D-glucopyranose + H2O ⇌ D-Lactate + N-Acetyl-D-glucosamine 6-phosphate  (cytosol)
   Genes: cdf:CD630_30460

17. Protein-N(pai)-phosphohistidine:sugar N(pai)-phosphotransferase (rxn15746_c), EC 2.7.1.69
   N-Acetylmuramate + Protein N-pros-phosphohistidine ⇌ 2-acetamido-3-O-[(1R)-1-carboxylatoethyl]-2-deoxy-6-O-phosphonato-beta-D-glucopyranose + Protein histidine  (cytosol)
   Genes: pdc:CDIF630_03341 or cdf:CD630_31030 or cdc:CD196_2357